Galactose metabolism in Ligilactobacillus salivarius
Subsystem of Lactobacillus salivarius strain CCuG45735 (Tjmoutinho/Lactobacillus), a genome-scale metabolic model of Ligilactobacillus salivarius. It holds 13 reactions and 15 genes.
The model file names no subsystems; reactions are grouped by the subsystem or pathway that their identifiers have in BiGG, VMH, KEGG or MetaCyc, so a group may be only a fragment of its pathway.

- UDP-glucose ⇌ UDP-galactose in the cytosol. UDPglucose 4-epimerase (EC 5.1.3.2), encoded by 1624__SBML_DOT?SBML_DOT__peg_._1364 or 1624__SBML_DOT?SBML_DOT__peg_._220 or 1624__SBML_DOT?SBML_DOT__peg_._752.
- UDP-galactose ⇌ UDP-D-galacto-1,4-furanose in the cytosol. UDP-D-galactopyranose furanomutase (EC 5.4.99.9), encoded by 1624__SBML_DOT?SBML_DOT__peg_._1395.
- UTP + D-Galactose 1-phosphate ⇌ PPi + UDP-galactose in the cytosol. UTP:alpha-D-galactose-1-phosphate uridylyltransferase (EC 2.7.7.10), encoded by 1624__SBML_DOT?SBML_DOT__peg_._221 or 1624__SBML_DOT?SBML_DOT__peg_._828.
- NAD + Galactitol 1-phosphate ⇌ NADH + H+ + D-Tagatose 6-phosphate in the cytosol. Galactitol-1-phosphate:NAD oxidoreductase (EC 1.1.1.-, 1.1.1.251), encoded by (1624__SBML_DOT?SBML_DOT__peg_._1699 or 1624__SBML_DOT?SBML_DOT__peg_._1700) or (1624__SBML_DOT?SBML_DOT__peg_._1699 or 1624__SBML_DOT?SBML_DOT__peg_._1700).
- UTP + D-Tagatose 6-phosphate ⇌ UDP + H+ + D-Tagatose 1,6-biphosphate in the cytosol. UTP:D-Tagatose 6-phosphate 1-phosphotransferase (EC 2.7.1.11), encoded by 1624__SBML_DOT?SBML_DOT__peg_._360.
- CTP + D-Tagatose 6-phosphate ⇌ H+ + CDP + D-Tagatose 1,6-biphosphate in the cytosol. CTP:D-Tagatose 6-phosphate 1-phosphotransferase (EC 2.7.1.11), encoded by 1624__SBML_DOT?SBML_DOT__peg_._360.
- ATP + D-Tagatose 6-phosphate ⇌ ADP + H+ + D-Tagatose 1,6-biphosphate in the cytosol. ATP:D-tagatose-6-phosphate 1-phosphotransferase (EC 2.7.1.11, 2.7.1.144, 2.7.1.56), encoded by 1624__SBML_DOT?SBML_DOT__peg_._1929 or 1624__SBML_DOT?SBML_DOT__peg_._649 or 1624__SBML_DOT?SBML_DOT__peg_._360 or 1624__SBML_DOT?SBML_DOT__peg_._219.
- ITP + D-Tagatose 6-phosphate ⇌ H+ + IDP + D-Tagatose 1,6-biphosphate in the cytosol. ITP:D-Tagatose 6-phosphate 1-phosphotransferase (EC 2.7.1.11), encoded by 1624__SBML_DOT?SBML_DOT__peg_._360.
- H2O + Stachyose → Galactose + Melitose in the cytosol. a-galactosidase (stachyose) (EC 3.2.1.22), encoded by 1624__SBML_DOT?SBML_DOT__peg_._222 or 1624__SBML_DOT?SBML_DOT__peg_._800 or 1624__SBML_DOT?SBML_DOT__peg_._801.
- H2O + Melibiose ⇌ D-Glucose + Galactose in the cytosol. melibiose galactohydrolase (EC 3.2.1.22), encoded by 1624__SBML_DOT?SBML_DOT__peg_._222 or 1624__SBML_DOT?SBML_DOT__peg_._800 or 1624__SBML_DOT?SBML_DOT__peg_._801.
- ATP + Galactose ⇌ ADP + H+ + D-Galactose 1-phosphate in the cytosol. ATP:D-galactose 1-phosphotransferase (EC 2.7.1.6), encoded by 1624__SBML_DOT?SBML_DOT__peg_._219.
- H2O + Melitose → Sucrose + Galactose in the cytosol. Raffinose galactohydrolase (EC 3.2.1.22), encoded by 1624__SBML_DOT?SBML_DOT__peg_._222 or 1624__SBML_DOT?SBML_DOT__peg_._800 or 1624__SBML_DOT?SBML_DOT__peg_._801.
- H2O + Manninotriose → Galactose + Melibiose in the cytosol. rxn03838 (EC 3.2.1.22), encoded by 1624__SBML_DOT?SBML_DOT__peg_._222 or 1624__SBML_DOT?SBML_DOT__peg_._800 or 1624__SBML_DOT?SBML_DOT__peg_._801.